Pathway: Toluene degradation - Vibrio vulnificus MO6-24/O
KEGG pathway vvm00623
Organism: Vibrio vulnificus MO6-24/O (Prokaryotes > Bacteria > other Gammaproteobacteria > Vibrio)
Derived from the reference map by orthology, which does not show that the pathway is active here.
Only part of this genome's gene assignments is listed here.
Class: Metabolism > Xenobiotics biodegradation and metabolism

[Reactions]
  3-Chloro-2-methyldienelactone => 3-Chloro-2-methylmaleylacetate. 3-Chloro-2-methyldienelactone + H2O <=> 3-Chloro-2-methylmaleylacetate (R09220, EC 3.1.1.45). Catalysed by carboxymethylenebutenolidase: VVMO6_03871.
  2-Chloro-5-methyl-cis-dienelactone => 2-Chloro-5-methylmaleylacetate. 2-Chloro-5-methyl-cis-dienelactone + H2O <=> 2-Chloro-5-methylmaleylacetate (R09222, EC 3.1.1.45). Catalysed by carboxymethylenebutenolidase: VVMO6_03871.
